Path2Models BMID000000141430: Biosynthesis of unsaturated fatty acids
Organism: Natronomonas pharaonis (strain ATCC 35678 / DSM 2160)
13 reactions and 9 genes.
The model assigns no subsystems; reactions are grouped by the KEGG pathway of their KEGG reaction, so a group may be only a fragment of its pathway. Arrows are two-way because the pipeline did not curate directions.

1. R07763, EC 1.1.1.100
   H(+) + 3-Oxostearoyl-[acp] + NADPH <=> 3-Hydroxyoctadecanoyl-[acp] + NADP(+)  (intracellular)
   Genes: fabG [NP0726A]

2. R07759, EC 1.1.1.-, 1.1.1.211, 1.1.1.330
   H(+) + 3-oxooctadecanoyl-CoA(4-) + NADPH <=> 3-hydroxyoctadecanoyl-CoA(4-) + NADP(+)  (intracellular)
   Genes: fabG [NP0726A]

3. R08273, EC 3.1.2.-
   H2O + (13Z,16Z)-Docosadi-13,16-enoyl-CoA <=> 2 H(+) + CoA + 13,16-Docosadienoic acid  (intracellular)
   Genes: NP_RS06660 [NP2700A] or NP_RS12145 [NP4924A]

4. R08188, EC 3.1.2.-
   H(+) + CoA + nervonate <=> (Z)-15-tetracosenoyl-CoA + H2O  (intracellular)
   Genes: NP_RS06660 [NP2700A] or NP_RS12145 [NP4924A]

5. R08187, EC 3.1.2.-
   H(+) + erucate + CoA <=> (13Z)-docos-13-enoyl-CoA + H2O  (intracellular)
   Genes: NP_RS06660 [NP2700A] or NP_RS12145 [NP4924A]

6. R08186, EC 3.1.2.-
   H(+) + CoA + gondoate <=> (11Z)-eicos-11-enoyl-CoA + H2O  (intracellular)
   Genes: NP_RS06660 [NP2700A] or NP_RS12145 [NP4924A]

7. R08185, EC 3.1.2.-
   H(+) + CoA + lignocerate <=> tetracosanoyl-CoA + H2O  (intracellular)
   Genes: NP_RS06660 [NP2700A] or NP_RS12145 [NP4924A]

8. R08184, EC 3.1.2.-
   H(+) + CoA + behenate <=> behenoyl-CoA + H2O  (intracellular)
   Genes: NP_RS06660 [NP2700A] or NP_RS12145 [NP4924A]

9. R08191, EC 3.1.2.-
   H2O + (7Z,10Z,13Z,16Z)-Docosatetraenoyl-CoA <=> 2 H(+) + CoA + adrenic acid  (intracellular)
   Genes: NP_RS06660 [NP2700A] or NP_RS12145 [NP4924A]

10. R08190, EC 3.1.2.-
   H2O + (11Z,14Z)-icosa-11,14-dienoyl-CoA <=> H(+) + eicosadienoate + CoA  (intracellular)
   Genes: NP_RS06660 [NP2700A] or NP_RS12145 [NP4924A]

11. R08189, EC 3.1.2.-
   H2O + (7Z,10Z,13Z,16Z,19Z)-Docosapentaenoyl-CoA <=> 2 H(+) + CoA + all-cis-7,10,13,16,19-docosapentaenoate  (intracellular)
   Genes: NP_RS06660 [NP2700A] or NP_RS12145 [NP4924A]

12. R08192, EC 3.1.2.-
   H2O + eicosatrienoyl-CoA <=> H(+) + CoA + eicosatrienoate  (intracellular)
   Genes: NP_RS06660 [NP2700A] or NP_RS12145 [NP4924A]

13. Palmitoyl-CoA hydrolase, EC 3.1.2.2, 3.1.2.22
   H2O + palmitoyl-CoA <=> H(+) + palmitate + CoA  (intracellular)
   Genes: NP_RS06470 [NP2626A] or NP_RS08370 [NP3386A] or NP_RS10320 [NP4174A] or NP_RS10535 [NP4256A] or MetaCyc_GJX0_1370_MONOMER or MetaCyc_GJX0_2497_MONOMER

Genes: fabG, NP_RS06660, NP_RS12145, NP_RS06470, NP_RS08370, NP_RS10320, NP_RS10535, MetaCyc_GJX0_1370_MONOMER, MetaCyc_GJX0_2497_MONOMER